One subsystem of AGORA2 Lachnoclostridium nov ERR2221145, a genome-scale metabolic model of Lachnoclostridium nov ERR2221145, version 2.01: 8 reactions and 9 genes.
Reactions are grouped by the subsystem they have in other AGORA2 strains.

- apoprotein + Coenzyme A → acyl carrier protein + proton + adenosine 3,5-bismonophosphate(4-) in the cytoplasm. acyl-carrier protein synthase (EC 2.7.8.7), no gene assigned. MetaNetX MNXR81542.
- 2-Dehydropantoate + proton + Nicotinamide adenine dinucleotide phosphate - reduced ⇌ Nicotinamide adenine dinucleotide phosphate + (R)-Pantoate in the cytoplasm. 2 dehydropantoate 2 reductase (EC 1.1.1.169), encoded by ERR2221145.contigs.RAST.CDS.4826 or ERR2221145.contigs.RAST.CDS.3172 or ERR2221145.contigs.RAST.CDS.1450 or ERR2221145.contigs.RAST.CDS.4299 or ERR2221145.contigs.RAST.CDS.3794. MetaNetX MNXR1788.
- ATP + (R)-Pantothenate → D-4-Phosphopantothenate + ADP + proton in the cytoplasm. Pantothenate Kinase (EC 2.7.1.33), encoded by ERR2221145.contigs.RAST.CDS.2983. Rhea 16376; KEGG R03018; MetaNetX MNXR103050.
- D-4-Phosphopantothenate + ATP + L-cysteine → N-((R)-4-Phosphopantothenoyl)-L-cysteine + AMP + proton + Diphosphate in the cytoplasm. Phosphopantothenate-Cysteine Ligase (EC 6.3.2.-, 6.3.2.5), encoded by ERR2221145.contigs.RAST.CDS.2984. Rhea 25159; KEGG R04230; MetaNetX MNXR103120.
- N-((R)-4-Phosphopantothenoyl)-L-cysteine + proton → Carbon dioxide + Pantetheine 4-phosphate in the cytoplasm. Phosphopantothenoylcysteine Decarboxylase (EC 4.1.1.36), encoded by ERR2221145.contigs.RAST.CDS.2984 and ERR2221145.contigs.RAST.CDS.2984. Rhea 16796; KEGG R03269; MetaNetX MNXR103098.
- ATP + proton + Pantetheine 4-phosphate → Dephospho-CoA + Diphosphate in the cytoplasm. Phosphopantetheine Adenylyltransferase (Ec 2.7.7.3), encoded by ERR2221145.contigs.RAST.CDS.6288. MetaNetX MNXR4514.
- ATP + Dephospho-CoA → ADP + Coenzyme A + proton in the cytoplasm. Dephospho Coenzyme A Kinase (EC 2.7.1.24), encoded by ERR2221145.contigs.RAST.CDS.6016. Rhea 18248; KEGG R00130; MetaNetX MNXR97762.
- D-4-Phosphopantothenate + CTP + L-cysteine → N-((R)-4-Phosphopantothenoyl)-L-cysteine + CMP + proton + Diphosphate in the cytoplasm. (R)-4-Phosphopantothenate:L-Cysteine Ligase Ec:6.3.2.5, encoded by ERR2221145.contigs.RAST.CDS.2984. MetaNetX MNXR4400.

Subsystem: CoA synthesis